AGORA2 Bacillus cereus ATCC 10876: Starch and sucrose metabolism
Organism: Bacillus cereus ATCC 10876
24 reactions and 24 genes.

reaction | equation | compartment | EC | gene rule | PMID
AMY1e: Alpha-Amylase, Extracellular (Strch1 -> Strch2) | 8 H2O + starch, structure 1 (1,6-{7[1,4-Glc], 4[1,4-Glc]}) → 8 D-glucose + starch, structure 2 (1,6-{2[1,4-Glc], [1,4-Glc]}) | extracellular space | - | - | -
O16G2e: Oligo-1, 6-Glucosidase (Strch2 ->Strch3), Extracellular | H2O + starch, structure 2 (1,6-{2[1,4-Glc], [1,4-Glc]}) → D-glucose + Maltose | extracellular space | - | - | -
AMY2e: Alpha-Amylase, Extracellular (Glygn2 -> Glygn4) | glycogen, structure 2 (glycogenin-1,6-{7[1,4-Glc], 4[1,4-Glc]}) + 8 H2O → 8 D-glucose + glycogen, structure 4 (glycogenin-1,6-{2[1,4-Glc], [1,4-Glc]}) | extracellular space | - | - | -
O16G1e: Oligo-1, 6-Glucosidase (Glygn4 -> Glygn5), Extracellular | glycogen, structure 4 (glycogenin-1,6-{2[1,4-Glc], [1,4-Glc]}) + H2O → D-glucose + glycogen, structure 5 (glycogenin-2[1,4-Glc]) | extracellular space | - | - | -
GAMYe: Glucoamylase, Extracellular (Glygn5 -> Malt) | glycogen, structure 5 (glycogenin-2[1,4-Glc]) + H2O → Tyr-194 of apo-glycogenin protein (primer for glycogen synthesis) + Maltose | extracellular space | - | - | -
BGLA: 1,4-beta-D-Glucan glucohydrolase | cellobiose + H2O → 2 D-glucose | cytosol | 3.2.1.21 | DJ50_RS09680 | -
MADGBG: beta-glucosidase (methyl-alpha-D-glucoside) | H2O + alpha-Methyl-D-glucoside ⇌ D-glucose + methanol | cytosol | 3.2.1.21 | DJ50_RS09680 | -
MBDGBG: beta-glucosidase | H2O + beta-Methylglucoside ⇌ D-glucose + methanol | cytosol | 3.2.1.21 | DJ50_RS09680 | -
S1FBFRCTSLT: Sucrose:sucrose 1F-beta-D-fructosyltransferase | 2 Sucrose ⇌ 1F-beta-D-Fructosylsucrose + D-glucose | cytosol | - | WP_000150192.1 or DJ50_RS04405 or DJ50_RS27950 or WP_000658370.1 | -
DEXTRINASE: Maltodextrin glucosidase (dextrin) | Dextrin + 5 H2O → 6 D-glucose | cytosol | 3.2.1.20 | DJ50_RS07855 or WP_002101282.1 | -
GLCS1: glycogen synthase (ADPGlc) | ADP alpha-D-glucoside(2-) → ADP + Glycogen + H+ | cytosol | 2.4.1.21 | DJ50_RS03510 | -
GLCP: glycogen phosphorylase | Glycogen + phosphate → D-Glucose 1-phosphate | cytosol | - | WP_000494063.1 or DJ50_RS03515 | -
G16BPSi: 3 phospho D glyceroyl phosphate alpha D glucose 1 phosphate 6 phosphotransferase | 3-Phospho-D-glyceroyl phosphate + D-Glucose 1-phosphate → 3-Phospho-D-glycerate + Alpha-D-Glucose 1,6-bisphosphate | cytosol | - | DJ50_RS04925 | -
G1PCT: Glucose-1-phosphate cytidylyltransferase (EC 2.7.7.33) | CTP + D-Glucose 1-phosphate + H+ ⇌ CDPglucose + Diphosphate | cytosol | 2.7.7.33 | WP_000864431.1_A or DJ50_RS13540 or WP_000864431.1_B or DJ50_RS14240 or WP_000648807.1 or DJ50_RS11080 | -
G1PPTi: D Glucose 1 phosphate D glucose 1 phosphate 6 phosphotransferase irreversible | 2 D-Glucose 1-phosphate + H+ → Alpha-D-Glucose 1,6-bisphosphate + D-glucose | cytosol | - | WP_001227495.1 | -
ISOMALT: Isomaltose 6-alpha-D-glucanohydrolase | H2O + Isomaltose, Brachiose → 2 D-glucose | cytosol | 3.2.1.10 | WP_002101282.1 or DJ50_RS07855 | -
MLTG5: Maltodextrin glucosidase (maltoheptaose) | H2O + maltoheptaose → D-glucose + Maltohexaose | cytosol | 3.2.1.1 | DJ50_RS07855 or WP_002101282.1 | -
MLTG4: Maltodextrin glucosidase (maltohexaose) | H2O + Maltohexaose → D-glucose + maltopentaose | cytosol | 3.2.1.1 | DJ50_RS07855 or WP_002101282.1 | -
MLTG3: Maltodextrin glucosidase (maltopentaose) | H2O + maltopentaose → D-glucose + Maltotetraose | cytosol | 3.2.1.1 | WP_002101282.1 or DJ50_RS07855 | -
MLTG2: Maltodextrin glucosidase (maltotetraose) | H2O + Maltotetraose → D-glucose + maltotriose | cytosol | 3.2.1.1 | WP_002101282.1 or DJ50_RS07855 | -
MLTG1: Maltodextrin Glucosidase (Maltotriose) | H2O + maltotriose → D-glucose + Maltose | cytosol | 3.2.1.20 | WP_002101282.1 or DJ50_RS07855 | -
MALT: Alpha-Glucosidase | H2O + Maltose → 2 D-glucose | cytosol | 3.2.1.20 | (DJ50_RS07855 or WP_002101282.1) or (DJ50_RS28855 or WP_001044705.1) | -
MALTATr: maltose O-acetyltransferase | Acetyl-CoA + Maltose ⇌ Acetyl-maltose + CoA | cytosol | 2.3.1.79 | (WP_002001062.1 or DJ50_RS04530) or DJ50_RS18370 | -
TRE6PH: trehalose-6-phosphate hydrolase | H2O + alpha,alpha-Trehalose 6-phosphate → D-Glucose 6-phosphate + D-glucose | cytosol | 3.2.1.93 | DJ50_RS27790 | -

Genes: DJ50_RS09680, DJ50_RS07855, WP_002101282.1, DJ50_RS04925, WP_000864431.1_A, DJ50_RS13540, WP_000864431.1_B, DJ50_RS14240, WP_000648807.1, DJ50_RS11080, WP_001227495.1, WP_000494063.1, DJ50_RS03515, DJ50_RS03510, DJ50_RS28855, WP_001044705.1, WP_002001062.1, DJ50_RS04530, DJ50_RS18370, WP_000150192.1, DJ50_RS04405, DJ50_RS27950, WP_000658370.1, DJ50_RS27790